One subsystem of AGORA2 Escherichia coli O157 H7 str LSU 61, a genome-scale metabolic model of Escherichia coli O157 H7 str LSU 61, version 2.01: 14 reactions and 14 genes.

1. 4-amino-5-hydroxymethyl-2-methylpyrimidine synthetase
   5-amino-1-(5-phospho-D-ribosyl)imidazole + H2O → 4-Amino-5-hydroxymethyl-2-methylpyrimidine + glycolaldehyde + 0.5 O2 + phosphate  (cytosol)
   Genes: ECOSU61_RS09745
   MetaNetX MNXR80464

2. hydroxymethylpyrimidine kinase (ATP), EC 2.7.1.49
   4-Amino-5-hydroxymethyl-2-methylpyrimidine + ATP → 4-Amino-2-methyl-5-phosphomethylpyrimidine + ADP + H+  (cytosol)
   Genes: ECOSU61_RS19655
   MetaNetX MNXR2985

3. phosphomethylpyrimidine kinase, EC 2.7.4.7
   4-Amino-2-methyl-5-phosphomethylpyrimidine + ATP → 2-Methyl-4-amino-5-hydroxymethylpyrimidine diphosphate + ADP  (cytosol)
   Genes: 926032.3.823_18.peg
   MetaNetX MNXR69768

4. thiamine-phosphate diphosphorylase, EC 2.5.1.3
   2-Methyl-4-amino-5-hydroxymethylpyrimidine diphosphate + 4-Methyl-5-(2-phosphoethyl)-thiazole + H+ → Diphosphate + Thiamin monophosphate  (cytosol)
   Genes: ECOSU61_RS09750
   MetaNetX MNXR55960

5. Thiamin Phosphatase, EC 3.1.3.1, 3.1.3.100, 3.1.3.2
   H2O + Thiamin monophosphate → phosphate + Thiamin  (cytosol)
   KEGG R02135; MetaNetX MNXR104823

6. thiamine kinase, EC 2.7.1.89
   ATP + Thiamin → ADP + H+ + Thiamin monophosphate  (cytosol)
   Genes: ECOSU61_RS02575

7. thiamine-phosphate kinase, EC 2.7.4.16
   ATP + Thiamin monophosphate → ADP + Thiamine diphosphate  (cytosol)
   Genes: ECOSU61_RS06585

8. Thiamine-phosphate diphosphorylase
   2-Methyl-4-amino-5-hydroxymethylpyrimidine diphosphate + 4-Methyl-5-[2-(phosphonooxy)ethyl]-1,3-thiazole-2-carboxylate + 2 H+ ⇌ CO2 + Diphosphate + Thiamin monophosphate  (cytosol)
   Genes: 926032.3.2879_5.peg

9. 4-amino-2-methyl-5-phosphomethylpyrimidine synthetase
   5-amino-1-(5-phospho-D-ribosyl)imidazole + H2O + NAD+ → 4-Amino-2-methyl-5-phosphomethylpyrimidine + 2 Formate + 3 H+ + NADH  (cytosol)
   MetaNetX MNXR68362

10. 4-amino-2-methyl-5-phosphomethylpyrimidine synthetase
   5-amino-1-(5-phospho-D-ribosyl)imidazole + S-Adenosyl-L-methionine → 4-Amino-2-methyl-5-phosphomethylpyrimidine + carbon monoxide + 5-Deoxyadenosine + Formate + 2 H+ + L-methionine  (cytosol)
   Genes: 926032.3.2880_16.peg

11. hydroxyethylthiazole kinase, EC 2.7.1.50
   4-Methyl-5-(2-hydroxyethyl)-thiazole + ATP → 4-Methyl-5-(2-phosphoethyl)-thiazole + ADP + H+  (cytosol)
   Genes: ECOSU61_RS19650
   MetaNetX MNXR2946

12. tRNA uracil 4-sulfurtransferase
   Adenylyl-[ThiS protein] + S-sulfanylcysteine-[IscS protein] + NADPH ⇌ AMP + HS-[IscS protein] + NADP+ + Thiocarboxy-[ThiS protein]  (cytosol)
   Genes: 926032.3.3565_21.peg

13. Thiazole synthase
   1-deoxy-D-xylulose 5-phosphate + Iminoglycine + Thiocarboxy-[ThiS protein] ⇌ 2-[(2R,5Z)-2-Carboxy-4-methylthiazol-5(2H)-ylidene]ethyl phosphate + 2 H2O + H+ + [ThiS protein]  (cytosol)
   Genes: 926032.3.2876.peg

14. thiazole phosphate synthesis
   ATP + L-cysteine + 1-deoxy-D-xylulose 5-phosphate + L-tyrosine → 4-Hydroxy-benzyl alcohol + 4-Methyl-5-(2-phosphoethyl)-thiazole + L-alanine + AMP + CO2 + H2O + H+ + Diphosphate  (cytosol)
   Genes: unknown genes and ECOSU61_RS09765 and ECOSU61_RS09755 and unknown gene and ECOSU61_RS09760
   MetaNetX MNXR69971

Subsystem: Thiamine metabolism